Glutathione metabolism in Manihot esculenta
Subsystem of Manihot_esculenta_SEED_model (dengxiao01/model_contorl), a genome-scale metabolic model of Manihot esculenta. It holds 7 reactions and 5 genes.
The model file names no subsystems; reactions are grouped by the subsystem or pathway that their identifiers have in BiGG, VMH, KEGG or MetaCyc, so a group may be only a fragment of its pathway.

1. glutathione:NADP+ oxidoreductase, EC 1.6.4.2, 1.8.1.7
   NADP + 2 GSH ⇌ NADPH + H+ + Oxidized glutathione  (cytosol_0)
   Genes: cassava4.1_004754m

2. glutathione:NADP+ oxidoreductase, EC 1.6.4.2, 1.8.1.7
   NADP + 2 GSH ⇌ NADPH + H+ + Oxidized glutathione  (stroma_0)
   Genes: cassava4.1_004754m

3. glutathione:NADP+ oxidoreductase, EC 1.6.4.2, 1.8.1.7
   NADP + 2 GSH ⇌ NADPH + H+ + Oxidized glutathione  (mitochondria_0)
   Genes: cassava4.1_004754m

4. Isocitrate NADP plus oxidoreductase decarboxylating, EC 1.1.1.42
   NADP + D-threo-Isocitric acid → NADPH + CO2 + 2-Oxoglutarate  (cytosol_0)
   Genes: cassava4.1_009195m or cassava4.1_008604m or cassava4.1_008545m or cassava4.1_007405m

5. Isocitrate NADP plus oxidoreductase decarboxylating d0, EC 1.1.1.42
   NADP + D-threo-Isocitric acid → NADPH + CO2 + 2-Oxoglutarate  (stroma_0)
   Genes: cassava4.1_009195m or cassava4.1_008604m or cassava4.1_008545m or cassava4.1_007405m

6. Isocitrate NADP plus oxidoreductase decarboxylating m0, EC 1.1.1.42
   NADP + D-threo-Isocitric acid → NADPH + CO2 + 2-Oxoglutarate  (mitochondria_0)
   Genes: cassava4.1_009195m or cassava4.1_008604m or cassava4.1_008545m or cassava4.1_007405m

7. Isocitrate NADP plus oxidoreductase decarboxylating x0, EC 1.1.1.42
   NADP + D-threo-Isocitric acid → NADPH + CO2 + 2-Oxoglutarate  (peroxisome_0)
   Genes: cassava4.1_009195m or cassava4.1_008604m or cassava4.1_008545m or cassava4.1_007405m